One subsystem of bin_055 (David-Lee86/min-com-choc), a genome-scale metabolic model of an organism or community that the file does not name: 3 reactions and 3 genes.

- an [E1 NEDD8-activating enzyme]-S-[NEDD8 protein]-yl-L-cysteine + an [E2 NEDD8-conjugating enzyme]-L-cysteine => an [E1 NEDD8-activating enzyme]-L-cysteine + an [E2 NEDD8-conjugating enzyme]-S-[NEDD8-protein]-yl-L-cysteine in the cytosol. RXN-18741, no gene assigned.
- an [E1 NEDD8-activating enzyme]-L-cysteine + a [NEDD8] C-terminal glycine + ATP => an [E1 NEDD8-activating enzyme]-S-[NEDD8 protein]-yl-L-cysteine + AMP + diphosphate in the cytosol. NEDD8 activating enzyme, encoded by (bin_055_contig28_246990_247250_+) or (bin_055_contig28_247426_247986_+) or (bin_055_contig28_117701_119002_+).
- an [E2 NEDD8-conjugating enzyme]-S-[NEDD8-protein]-yl-L-cysteine + a [cullin]-L-lysine => an [E2 NEDD8-conjugating enzyme]-L-cysteine + a [cullin]-N6-[NEDD8-protein]-yl-L-lysine + H+ in the cytosol. RXN-18740, no gene assigned.

Genes: bin_055_contig28_246990_247250_+, bin_055_contig28_247426_247986_+, bin_055_contig28_117701_119002_+

Subsystem: protein NEDDylation